One subsystem of 699036.5 (emmamglass/PATHGENN), a genome-scale metabolic model of Clostridioides difficile CF5: 14 reactions and 20 genes.
The model file names no subsystems; reactions are grouped by the subsystem or pathway that their identifiers have in BiGG, VMH, KEGG or MetaCyc, so a group may be only a fragment of its pathway.
Identifiers like dex:HWD60_04795 are KEGG genes, often of other species, which seem to stand in for this genome's matching genes.

1. Phosphatidylcholine phosphatidohydrolase, EC 3.1.4.4
   Lecithin + H2O <-> Choline + H+ + 1,2-diacyl-sn-glycerol 3-phosphate  (cytosol)
   Genes: dex:HWD60_04795

2. Phosphatidylethanolamine phosphatidohydrolase, EC 3.1.4.4
   Phosphatidylethanolamine + H2O <-> H+ + Aminoethanol + 1,2-diacyl-sn-glycerol 3-phosphate  (cytosol)
   Genes: dex:HWD60_04795

3. Ethanolamine Ammonia-Lyase (Acetaldehyde-Forming), EC 4.3.1.7
   Aminoethanol -> NH3 + Acetaldehyde  (cytosol)
   Genes: cdf:CD630_19130 or cdc:CD196_1787 or cdf:CD630_19140

4. CTP:phosphatidate cytidyltransferase, EC 2.7.7.41
   CTP + 1,2-diacyl-sn-glycerol 3-phosphate <-> PPi + CDP-diacylglycerol  (cytosol)
   Genes: cdf:CD630_21350

5. CDPdiacylglycerol:sn-glycerol-3-phosphate 3-phosphatidyltransferase, EC 2.7.8.5
   Glycerol-3-phosphate + CDP-diacylglycerol <-> CMP + Phosphatidylglycerophosphate + H+  (cytosol)
   Genes: cdf:CD630_13270 or hru:Halru_2656

6. Phosphatidylglycerophosphate phosphohydrolase, EC 3.1.3.27
   H2O + Phosphatidylglycerophosphate <-> Phosphate + Phosphatidylglycerol  (cytosol)
   Genes: pib:BBD41_25135

7. cardiolipin synthase, EC 2.7.8.-
   2 Phosphatidylglycerol <-> Glycerol + Cardiolipin  (cytosol)
   Genes: caba:SBC2_45820 or xph:XppCFBP6546_13635 or cdc:CD196_0205 or cdf:CD630_34040 or anr:Ana3638_18280

8. Cdp-Diacylglycerol:Phosphatidylglycerol 3-Phosphatidyltransferase, EC 2.7.8.-
   CDP-diacylglycerol + Phosphatidylglycerol <-> Cardiolipin + CMP + H+  (cytosol)
   Genes: cdc:CD196_0441

9. Phsophatidyl-L-serine carboxy-lyase, EC 4.1.1.65
   ps_BS + H+ <-> CO2 + Phosphatidylethanolamine  (cytosol)
   Genes: lbj:LBJ_1632 or lbl:LBL_1850

10. Glycerophosphodiester phosphodiesterase (Glycerophosphoethanolamine), EC 3.1.4.2, 3.1.4.46
   Glycerophosphoethanolamine + H2O -> H+ + Glycerol-3-phosphate + Aminoethanol  (cytosol)
   Genes: cdf:CD630_14020 or mana:MAMMFC1_04217 or cdf:CD630_16660

11. 1.1.1.8-RXN, EC 1.1.1.94
   NAD + Glycerol-3-phosphate <-> NADH + H+ + Glycerone-phosphate  (cytosol)
   Genes: pdc:CDIF630_02884

12. Glycerol-3-Phosphate Dehydrogenase (Nad(P)+)-(Nadp), EC 1.1.1.94
   NADP + Glycerol-3-phosphate <-> NADPH + H+ + Glycerone-phosphate  (cytosol)
   Genes: pdc:CDIF630_02884

13. CTP:sn-glycerol-3-phosphate cytidylyltransferase, EC 2.7.7.39
   CTP + Glycerol-3-phosphate -> PPi + CDPglycerol  (cytosol)

14. Sn-Glycero-3-Phosphocholine Glycerophosphohydrolase, EC 3.1.4.2, 3.1.4.46
   Glycerophosphocholine + H2O -> H+ + Glycerol-3-phosphate + Choline  (cytosol)
   Genes: cdf:CD630_14020 or mana:MAMMFC1_04217 or cdf:CD630_16660

Genes: cdf:CD630_13270, hru:Halru_2656, dex:HWD60_04795, cdf:CD630_21350, lbj:LBJ_1632, lbl:LBL_1850, caba:SBC2_45820, xph:XppCFBP6546_13635, cdc:CD196_0205, cdf:CD630_34040, anr:Ana3638_18280, cdf:CD630_14020, mana:MAMMFC1_04217, cdf:CD630_16660, cdf:CD630_19130, cdc:CD196_1787, cdf:CD630_19140, cdc:CD196_0441, pdc:CDIF630_02884, pib:BBD41_25135

Subsystem: Glycerophospholipid metabolism